# Chloroalkane and chloroalkene degradation - Hydrogenophaga sp. PBC
KEGG pathway hyb00625
Organism: Hydrogenophaga sp. PBC (Prokaryotes > Bacteria > Betaproteobacteria > Hydrogenophaga)
Derived from the reference map by orthology, which does not show that the pathway is active here.
Class: Metabolism > Xenobiotics biodegradation and metabolism

## Reactions
- 1,2-Dichloroethane => 2-Chloroethanol. 1,2-Dichloroethane + H2O <=> 2-Chloroethanol + Hydrochloric acid (R05284, EC 3.8.1.5). Catalysed by haloalkane dehalogenase: Q5W_10125.
- Chloroacetaldehyde => Chloroacetic acid. Chloroacetaldehyde + NAD+ + H2O <=> Chloroacetic acid + NADH + H+ (R05286, EC 1.2.1.3). Catalysed by aldehyde dehydrogenase (NAD+): Q5W_08060.
- Chloroacetic acid => Glycolate. Chloroacetic acid + H2O <=> Glycolate + Hydrochloric acid (R05287, EC 3.8.1.2). Catalysed by 2-haloacid dehalogenase: Q5W_15630, Q5W_21200.
- trans-1,3-Dichloropropene => trans-3-Chloro-2-propene-1-ol. trans-1,3-Dichloropropene + H2O <=> trans-3-Chloro-2-propene-1-ol + Hydrochloric acid (R05367, EC 3.8.1.5). Catalysed by haloalkane dehalogenase: Q5W_10125.
- trans-3-Chloro-2-propene-1-ol => trans-3-Chloroallyl aldehyde. trans-3-Chloro-2-propene-1-ol + NAD+ <=> trans-3-Chloroallyl aldehyde + NADH + H+ (R05233, EC 1.1.1.1). Catalysed by S-(hydroxymethyl)glutathione dehydrogenase / alcohol dehydrogenase: Q5W_15050; alcohol dehydrogenase, propanol-preferring: Q5W_01040.
- trans-3-Chloroallyl aldehyde => trans-3-Chloroacrylic acid. trans-3-Chloroallyl aldehyde + H2O <=> trans-3-Chloroacrylic acid + 2 H+ (R05237, EC 1.2.1.3). Catalysed by aldehyde dehydrogenase (NAD+): Q5W_08060.
- cis-1,3-Dichloropropene => cis-3-Chloro-2-propene-1-ol. cis-1,3-Dichloropropene + H2O <=> cis-3-Chloro-2-propene-1-ol + Hydrochloric acid (R05368, EC 3.8.1.5). Catalysed by haloalkane dehalogenase: Q5W_10125.
- cis-3-Chloro-2-propene-1-ol => cis-3-Chloroallyl aldehyde. cis-3-Chloro-2-propene-1-ol + NAD+ <=> cis-3-Chloroallyl aldehyde + NADH + H+ (R05234, EC 1.1.1.1). Catalysed by S-(hydroxymethyl)glutathione dehydrogenase / alcohol dehydrogenase: Q5W_15050; alcohol dehydrogenase, propanol-preferring: Q5W_01040.
- cis-3-Chloroallyl aldehyde => cis-3-Chloroacrylic acid. cis-3-Chloroallyl aldehyde + H2O <=> cis-3-Chloroacrylic acid + 2 H+ (R05238, EC 1.2.1.3). Catalysed by aldehyde dehydrogenase (NAD+): Q5W_08060.
